Tryptophan metabolism in Escherichia coli O127 H27 str C43 90
Subsystem of AGORA2 Escherichia coli O127 H27 str C43 90, a genome-scale metabolic model of Escherichia coli O127 H27 str C43 90, version 2.01. It holds 11 reactions and 14 genes.

1. Acetyl Coenzyme A C-Acetyltransferase, EC 2.3.1.9
   2 Acetyl-CoA <=> Acetoacetyl-CoA + CoA  (cytosol)
   Genes: (C4390_RS04910 or C4390_RS12345 or C4390_RS12930) or (C4390_RS12345 or C4390_RS04910 or C4390_RS12930 or C4390_RS10035)
   Rhea 21039; KEGG R00238; MetaNetX MNXR95194

2. anthranilate synthase, EC 4.1.3.27
   chorismate + L-glutamine => anthranilate + L-glutamate + H+ + Pyruvate  (cytosol)
   Genes: 1090929.3.1981_1.peg or 1090929.3.852_1.peg or 1090929.3.853_2_5.peg
   MetaNetX MNXR32743

3. anthranilate phosphoribosyltransferase, EC 2.4.2.18
   anthranilate + 5-Phospho-alpha-D-ribose 1-diphosphate => Diphosphate + N-(5-Phospho-D-ribosyl)anthranilate  (cytosol)
   Genes: 1090929.3.853_2_5.peg
   MetaNetX MNXR68365

4. phosphoribosylanthranilate isomerase, EC 5.3.1.24
   N-(5-Phospho-D-ribosyl)anthranilate <=> 1-(2-Carboxyphenylamino)-1-deoxy-D-ribulose 5-phosphate  (cytosol)
   Genes: 1090929.3.854_9_6.peg
   MetaNetX MNXR4422

5. indole-3-glycerol-phosphate synthase, EC 4.1.1.48
   1-(2-Carboxyphenylamino)-1-deoxy-D-ribulose 5-phosphate + H+ => C-(3-Indolyl)-glycerol 3-phosphate + CO2 + H2O  (cytosol)
   Genes: 1090929.3.854_9_6.peg
   MetaNetX MNXR3091

6. tryptophan synthase (indoleglycerol phosphate), EC 4.2.1.20
   C-(3-Indolyl)-glycerol 3-phosphate + L-serine => Glyceraldehyde 3-phosphate + H2O + L-tryptophan  (cytosol)
   Genes: 1090929.3.855_11.peg or 1090929.3.856_10.peg
   MetaNetX MNXR7565

7. (1S,2R)-1-C-(indol-3-yl)glycerol 3-phosphate, EC 4.2.1.20
   C-(3-Indolyl)-glycerol 3-phosphate <=> Glyceraldehyde 3-phosphate + Indole  (cytosol)
   Genes: C4390_RS19425 and C4390_RS19420
   MetaNetX MNXR9546

8. tryptophan synthase (indole), EC 4.2.1.122, 4.2.1.20
   Indole + L-serine => H2O + L-tryptophan  (cytosol)
   Genes: C4390_RS19425 and C4390_RS19420

9. Tryptophan 2-monooxygenase, EC 1.13.12.3
   O2 + L-tryptophan => CO2 + H2O + Indole-3-acetamide  (cytosol)
   MetaNetX MNXR7538

10. Tryptophanase (L-tryptophan) irreversible
   H2O + L-tryptophan => Indole + Ammonium + Pyruvate  (cytosol)

11. anthranilate synthase 2, EC 4.1.3.27
   chorismate + Ammonium => anthranilate + H2O + H+ + Pyruvate  (cytosol)
   Genes: C4390_RS19440 and C4390_RS19435
   MetaNetX MNXR81688